A KEGG organism pathway
Organism: Paroceanicella profunda (Prokaryotes > Bacteria > Alphaproteobacteria > Paroceanicella) (part 2 of 3)
Projected from a reference pathway through KEGG orthologs, so not all of it need apply to this organism.

[Reaction sequence 14]
Step 5: Hydroxymethylbilane <=> Uroporphyrinogen III. Reaction R03165 (FDP22_06480), as in step 6 of reaction sequence 11.
Step 6: Uroporphyrinogen III <=> Precorrin 2. 2 S-Adenosyl-L-methionine + Uroporphyrinogen III <=> 2 S-Adenosyl-L-homocysteine + Precorrin 2 (R03194, EC 2.1.1.107). Catalysed by uroporphyrin-III C-methyltransferase / precorrin-2 dehydrogenase / sirohydrochlorin ferrochelatase: FDP22_03575; uroporphyrin-III C-methyltransferase: cobA (FDP22_00720).
Step 7: Precorrin 2 <=> Sirohydrochlorin. Precorrin 2 + NAD+ <=> Sirohydrochlorin + NADH + H+ (R03947, EC 1.3.1.76). Catalysed by uroporphyrin-III C-methyltransferase / precorrin-2 dehydrogenase / sirohydrochlorin ferrochelatase: FDP22_03575.
Step 8: Sirohydrochlorin <=> Siroheme. Siroheme + 2 H+ <=> Fe2+ + Sirohydrochlorin (R02864, EC 4.99.1.4). Catalysed by uroporphyrin-III C-methyltransferase / precorrin-2 dehydrogenase / sirohydrochlorin ferrochelatase: FDP22_03575.

[Reaction sequence 15 (genes listed for only part of it)]
Step 1: Acetyl-CoA + Oxaloacetate <=> Citrate. Citrate + CoA <=> Acetyl-CoA + H2O + Oxaloacetate (R00351, EC 2.3.3.1). Catalysed by citrate synthase: gltA (FDP22_13715).
Step 2: Citrate <=> cis-Aconitate. Citrate <=> cis-Aconitate + H2O (R01325, EC 4.2.1.3). Catalysed by aconitate hydratase A / 2-methylisocitrate dehydratase: acnA (FDP22_14265).
Step 3: cis-Aconitate <=> Isocitrate. Isocitrate <=> cis-Aconitate + H2O (R01900, EC 4.2.1.3). Catalysed by aconitate hydratase A / 2-methylisocitrate dehydratase: acnA.
Step 4: Isocitrate <=> Glyoxylate. Reaction R00479. No gene is listed for this step.
Step 5: Acetyl-CoA + Glyoxylate <=> (S)-Malate. (S)-Malate + CoA <=> Acetyl-CoA + H2O + Glyoxylate (R00472, EC 2.3.3.9). Catalysed by malate synthase: FDP22_13555.
Step 6: (S)-Malate <=> Oxaloacetate. (S)-Malate + NAD+ <=> Oxaloacetate + NADH + H+ (R00342, EC 1.1.1.37). Catalysed by malate dehydrogenase: mdh (FDP22_03625).

[Reaction sequence 16 (genes listed for only part of it)]
Step 1: Chorismate <=> 4-Hydroxybenzoate. Reaction R01302. No gene is listed for this step.
Step 2: 4-Hydroxybenzoate + all-trans-Polyprenyl diphosphate <=> 4-Hydroxy-3-polyprenylbenzoate. all-trans-Polyprenyl diphosphate + 4-Hydroxybenzoate <=> 4-Hydroxy-3-polyprenylbenzoate + Diphosphate (R05000, EC 2.5.1.39). Catalysed by 4-hydroxybenzoate polyprenyltransferase: FDP22_20225.
Step 3: 4-Hydroxy-3-polyprenylbenzoate <=> 2-Polyprenylphenol. Reaction R04985. No gene is listed for this step.
Step 4: 2-Polyprenylphenol <=> 2-Polyprenyl-6-hydroxyphenol. Reaction R08768. No gene is listed for this step.
Step 5: 2-Polyprenyl-6-hydroxyphenol <=> 2-Polyprenyl-6-methoxyphenol. 2-Polyprenyl-6-hydroxyphenol + S-Adenosyl-L-methionine <=> 2-Polyprenyl-6-methoxyphenol + S-Adenosyl-L-homocysteine (R08769, EC 2.1.1.222). Catalysed by 2-polyprenyl-6-hydroxyphenyl methylase / 3-demethylubiquinone-9 3-methyltransferase: ubiG (FDP22_09010).
Step 6: 2-Polyprenyl-6-methoxyphenol <=> 2-Methoxy-6-all-trans-polyprenyl-1,4-benzoquinol. 2-Polyprenyl-6-methoxyphenol + Oxygen <=> 2-Methoxy-6-all-trans-polyprenyl-1,4-benzoquinol + H2O (R12658, EC 1.14.13.-). Catalysed by 2-octaprenyl-6-methoxyphenol hydroxylase: FDP22_05245, FDP22_15040.
Step 7: 2-Methoxy-6-all-trans-polyprenyl-1,4-benzoquinol <=> 5-Methoxy-2-methyl-3-(all-trans-polyprenyl)benzene-1,4-diol. S-Adenosyl-L-methionine + 2-Methoxy-6-all-trans-polyprenyl-1,4-benzoquinol <=> S-Adenosyl-L-homocysteine + 5-Methoxy-2-methyl-3-(all-trans-polyprenyl)benzene-1,4-diol (R09737, EC 2.1.1.201). Catalysed by demethylmenaquinone methyltransferase / 2-methoxy-6-polyprenyl-1,4-benzoquinol methylase: ubiE (FDP22_17990).
Step 8: 5-Methoxy-2-methyl-3-(all-trans-polyprenyl)benzene-1,4-diol <=> 3-Demethylubiquinol. Reaction R12067. No gene is listed for this step.
Step 9: 3-Demethylubiquinol <=> Ubiquinol. S-Adenosyl-L-methionine + 3-Demethylubiquinol <=> S-Adenosyl-L-homocysteine + Ubiquinol (R12657, EC 2.1.1.64). Catalysed by 2-polyprenyl-6-hydroxyphenyl methylase / 3-demethylubiquinone-9 3-methyltransferase: ubiG.

[Reaction sequence 17 (genes listed for only part of it)]
Step 1: L-Aspartate <=> 4-Phospho-L-aspartate. Reaction R00480 (FDP22_09340), as in step 1 of reaction sequence 12.
Step 2: 4-Phospho-L-aspartate <=> L-Aspartate 4-semialdehyde. Reaction R02291 (FDP22_08155), as in step 2 of reaction sequence 12.
Step 3: L-Aspartate 4-semialdehyde <=> L-Homoserine. L-Homoserine + NAD+ <=> L-Aspartate 4-semialdehyde + NADH + H+ (R01773, EC 1.1.1.3). Catalysed by homoserine dehydrogenase: FDP22_07805. Alternatively: L-Homoserine + NADP+ <=> L-Aspartate 4-semialdehyde + NADPH + H+ (R01775, EC 1.1.1.3). Catalysed by homoserine dehydrogenase: FDP22_07805.
Step 4: L-Homoserine <=> O-Phospho-L-homoserine. Reaction R01771. No gene is listed for this step.
Step 5: O-Phospho-L-homoserine <=> L-Threonine. O-Phospho-L-homoserine + H2O <=> L-Threonine + Orthophosphate (R01466, EC 4.2.3.1). Catalysed by threonine synthase: FDP22_20185.

[Reaction sequence 18 (genes listed for only part of it)]
Step 1: Ammonia <=> L-Glutamine. ATP + L-Glutamate + Ammonia <=> ADP + Orthophosphate + L-Glutamine (R00253, EC 6.3.1.2). Catalysed by glutamine synthetase: FDP22_03315, FDP22_04905, FDP22_08515, FDP22_09065, glnA (FDP22_13820), glnT (FDP22_15455).
Step 2: L-Glutamine <=> Carbamoyl phosphate. 2 ATP + L-Glutamine + HCO3- + H2O <=> 2 ADP + Orthophosphate + L-Glutamate + Carbamoyl phosphate (R00575, EC 6.3.5.5). Catalysed by carbamoyl-phosphate synthase large subunit: carB (FDP22_17875); carbamoyl-phosphate synthase small subunit: carA (FDP22_12870).
Step 3: Carbamoyl phosphate <=> L-Citrulline. Carbamoyl phosphate + L-Ornithine <=> Orthophosphate + L-Citrulline (R01398, EC 2.1.3.3). Catalysed by ornithine carbamoyltransferase: argF (FDP22_00170).
Step 4: L-Citrulline <=> N-(L-Arginino)succinate. ATP + L-Citrulline + L-Aspartate <=> AMP + Diphosphate + N-(L-Arginino)succinate (R01954, EC 6.3.4.5). Catalysed by argininosuccinate synthase: FDP22_06560.
Step 5: N-(L-Arginino)succinate <=> L-Arginine. N-(L-Arginino)succinate <=> Fumarate + L-Arginine (R01086, EC 4.3.2.1). Catalysed by argininosuccinate lyase: argH (FDP22_10430), argH (FDP22_24065).
Step 6: L-Arginine <=> CO2 + Ammonia. Reaction R13308. No gene is listed for this step.

[Reaction sequence 19 (genes listed for only part of it)]
Step 1: D-Glucose 1-phosphate <=> ADP-glucose. Reaction R00948. No gene is listed for this step.
Step 2: ADP-glucose <=> Amylose. Reaction R02421. No gene is listed for this step.
Step 3: Amylose <=> Starch (R02110, EC 2.4.1.18). Catalysed by 1,4-alpha-glucan branching enzyme: glgB (FDP22_21600).
Step 4: Starch <=> Maltodextrin. Starch + n H2O <=> (n+1) Maltodextrin (R11261, EC 3.2.1.68). Catalysed by isoamylase: glgX (FDP22_21595).
Step 5: Maltodextrin <=> 1-alpha-D-[(1->4)-alpha-D-Glucosyl](n-1)-alpha-D-glucopyranoside (R01824, EC 5.4.99.15). Catalysed by (1->4)-alpha-D-glucan 1-alpha-D-glucosylmutase: treY (FDP22_21580).
Step 6: 1-alpha-D-[(1->4)-alpha-D-Glucosyl](n-1)-alpha-D-glucopyranoside <=> alpha,alpha-Trehalose. 1-alpha-D-[(1->4)-alpha-D-Glucosyl](n-1)-alpha-D-glucopyranoside + H2O <=> alpha,alpha-Trehalose + Maltodextrin (R11256, EC 3.2.1.141). Catalysed by maltooligosyltrehalose trehalohydrolase: treZ (FDP22_21590).

[Reaction sequence 20]
Step 1: Chorismate <=> Prephenate (R01715, EC 5.4.99.5). Catalysed by chorismate mutase: FDP22_03720.
Step 2: Prephenate <=> Phenylpyruvate. Prephenate <=> Phenylpyruvate + H2O + CO2 (R01373, EC 4.2.1.51). Catalysed by prephenate dehydratase: FDP22_12055.
Step 3: Phenylpyruvate <=> L-Phenylalanine. L-Phenylalanine + 2-Oxoglutarate <=> Phenylpyruvate + L-Glutamate (R00694, EC 2.6.1.1, 2.6.1.9). Catalysed by aspartate aminotransferase: FDP22_12300; aspartate aminotransferase: FDP22_13625; histidinol-phosphate aminotransferase: FDP22_02230, FDP22_04610.

[Further reactions]
* Acetyl-CoA <=> Acetoacetyl-CoA. 2 Acetyl-CoA <=> CoA + Acetoacetyl-CoA (R00238, EC 2.3.1.9). Catalysed by acetyl-CoA C-acetyltransferase: FDP22_10400, FDP22_10990, FDP22_21055, FDP22_24020.
* (S)-3-Hydroxy-3-methylglutaryl-CoA <=> (R)-Mevalonate. (R)-Mevalonate + CoA + 2 NAD+ <=> (S)-3-Hydroxy-3-methylglutaryl-CoA + 2 NADH + 2 H+ (R02081, EC 1.1.1.88). Catalysed by hydroxymethylglutaryl-CoA reductase: FDP22_15890, FDP22_19260.
* 5-Methylphenazine-1-carboxylate <=> Pyocyanine. 5-Methylphenazine-1-carboxylate + NADH + Oxygen <=> Pyocyanine + NAD+ + CO2 + H2O (R11346, EC 1.14.13.218). Catalysed by 5-methylphenazine-1-carboxylate 1-monooxygenase: FDP22_18945.
* Demethylmenaquinol <=> Menaquinol. Demethylmenaquinol + S-Adenosyl-L-methionine <=> Menaquinol + S-Adenosyl-L-homocysteine (R09736, EC 2.1.1.163). Catalysed by demethylmenaquinone methyltransferase / 2-methoxy-6-polyprenyl-1,4-benzoquinol methylase: ubiE.
* D-Fructose 6-phosphate <=> D-Mannose 6-phosphate. D-Mannose 6-phosphate <=> D-Fructose 6-phosphate (R00772, EC 5.3.1.8). Catalysed by mannose-1-phosphate guanylyltransferase / mannose-6-phosphate isomerase: FDP22_22810.
* D-Mannose 6-phosphate <=> D-Mannose 1-phosphate (R01818, EC 5.4.2.8). Catalysed by phosphomannomutase: FDP22_23245.
* D-Mannose 1-phosphate <=> GDP-mannose. GTP + D-Mannose 1-phosphate <=> Diphosphate + GDP-mannose (R00885, EC 2.7.7.13). Catalysed by mannose-1-phosphate guanylyltransferase / mannose-6-phosphate isomerase: FDP22_22810.
* L-Galactose <=> L-Galactono-1,4-lactone. L-Galactose + NAD+ <=> L-Galactono-1,4-lactone + NADH + H+ (R07675, EC 1.1.1.122). Catalysed by D-threo-aldose 1-dehydrogenase: FDP22_00565, FDP22_07530.
* Glycine <=> 5-Aminolevulinate. Succinyl-CoA + Glycine <=> 5-Aminolevulinate + CoA + CO2 (R00830, EC 2.3.1.37). Catalysed by 5-aminolevulinate synthase: hemA (FDP22_06165).
* Anthranilate <=> Anthraniloyl-CoA. ATP + Anthranilate + CoA <=> AMP + Diphosphate + Anthraniloyl-CoA (R00982, EC 6.2.1.32). Catalysed by 2-aminobenzoate-CoA ligase: FDP22_18960.
* Anthraniloyl-CoA <=> 2-Methylquinolin-4-ol. Anthraniloyl-CoA + 2 Malonyl-CoA <=> 2-Methylquinolin-4-ol + 3 CO2 + 3 CoA (R12049, EC 2.3.1.-). Catalysed by acyl carrier protein: FDP22_14680, FDP22_15640, FDP22_22025.
* Indoleglycerol phosphate <=> Indole. Indoleglycerol phosphate <=> Indole + D-Glyceraldehyde 3-phosphate (R02340, EC 4.2.1.20). Catalysed by tryptophan synthase alpha chain: FDP22_07100; tryptophan synthase beta chain: trpB.
* L-Methionine <=> S-Adenosyl-L-methionine. Orthophosphate + Diphosphate + S-Adenosyl-L-methionine <=> ATP + L-Methionine + H2O (R00177, EC 2.5.1.6). Catalysed by S-adenosylmethionine synthetase: FDP22_07160.
* 2-Dehydropantoate <=> (R)-Pantoate. (R)-Pantoate + NADP+ <=> 2-Dehydropantoate + NADPH + H+ (R02472, EC 1.1.1.169). Catalysed by 2-dehydropantoate 2-reductase: FDP22_22075.
* L-Arogenate <=> L-Tyrosine. L-Arogenate + NAD+ <=> L-Tyrosine + CO2 + NADH + H+ (R00732, EC 1.3.1.43). Catalysed by cyclohexadieny/prephenate dehydrogenase: FDP22_04615.
* L-Arogenate <=> L-Phenylalanine. L-Arogenate <=> L-Phenylalanine + H2O + CO2 (R00691, EC 4.2.1.51). Catalysed by prephenate dehydratase: FDP22_12055.
* 3-Dehydroshikimate <=> 3,4-Dihydroxybenzoate. 3-Dehydroshikimate <=> 3,4-Dihydroxybenzoate + H2O (R01627, EC 4.2.1.118). Catalysed by 3-dehydroshikimate dehydratase: FDP22_11935.
* L-Glutamate + L-Cysteine => gamma-L-Glutamyl-L-cysteine. ATP + L-Glutamate + L-Cysteine <=> ADP + Orthophosphate + gamma-L-Glutamyl-L-cysteine (R00894, EC 6.3.2.2). Catalysed by glutamate---cysteine ligase: FDP22_20240.
* trans,trans-Farnesyl diphosphate <=> di-trans,poly-cis-Undecaprenyl diphosphate. trans,trans-Farnesyl diphosphate + 8 Isopentenyl diphosphate <=> di-trans,poly-cis-Undecaprenyl diphosphate + 8 Diphosphate (R06447, EC 2.5.1.31). Catalysed by undecaprenyl diphosphate synthase: uppS (FDP22_13660).
* trans,trans-Farnesyl diphosphate <=> all-trans-Octaprenyl diphosphate. trans,trans-Farnesyl diphosphate + 5 Isopentenyl diphosphate <=> all-trans-Octaprenyl diphosphate + 5 Diphosphate (R09248, EC 2.5.1.90). Catalysed by octaprenyl-diphosphate synthase: FDP22_01815.
* Acyl-carrier protein + Malonyl-CoA <=> Malonyl-[acyl-carrier protein]. Malonyl-CoA + Acyl-carrier protein <=> CoA + Malonyl-[acyl-carrier protein] (R01626, EC 2.3.1.39). Catalysed by [acyl-carrier-protein] S-malonyltransferase: fabD (FDP22_15650).
* Acetyl-CoA <=> Malonyl-CoA. ATP + Acetyl-CoA + HCO3- <=> ADP + Orthophosphate + Malonyl-CoA (R00742, EC 6.4.1.2). Catalysed by acetyl-CoA carboxylase, biotin carboxylase subunit: accC (FDP22_14970); acetyl-CoA carboxylase carboxyl transferase subunit alpha: FDP22_10470; acetyl-CoA carboxylase carboxyl transferase subunit beta: FDP22_08250; acetyl-CoA carboxylase biotin carboxyl carrier protein: accB (FDP22_14965).
* Acetaldehyde <=> Acetate. Acetaldehyde + NAD+ + H2O <=> Acetate + NADH + H+ (R00710, EC 1.2.1.3). Catalysed by aldehyde dehydrogenase (NAD+): FDP22_05300, FDP22_20650.
* Acetate <=> Acetyl-CoA. ATP + Acetate + CoA <=> AMP + Diphosphate + Acetyl-CoA (R00235, EC 6.2.1.1). Catalysed by acetyl-CoA synthetase: FDP22_03585, acs (FDP22_08735).
* Malonyl-CoA <=> Dodecanoyl-[acyl-carrier protein]. Malonyl-CoA + Acetyl-CoA <=> Dodecanoyl-[acyl-carrier protein] (R11671). Catalysed by 3-oxoacyl-[acyl-carrier protein] reductase: FDP22_04790, FDP22_05835, FDP22_14395, fabG (FDP22_15645), FDP22_15955, FDP22_16390, FDP22_16455, FDP22_16720, FDP22_16740, FDP22_18385, FDP22_18420, FDP22_19815, FDP22_20965; enoyl-[acyl-carrier protein] reductase I: FDP22_07255, fabI (FDP22_17435), fabI (FDP22_20365); [acyl-carrier-protein] S-malonyltransferase: fabD.
* 4-Hydroxybenzoyl-CoA <=> 4-Hydroxybenzoate. 4-Hydroxybenzoyl-CoA + H2O <=> 4-Hydroxybenzoate + CoA (R01301, EC 3.1.2.23). Catalysed by 4-hydroxybenzoyl-CoA thioesterase: FDP22_11895, FDP22_18955.
* L-Aspartate <=> Oxaloacetate. L-Aspartate + 2-Oxoglutarate <=> Oxaloacetate + L-Glutamate (R00355, EC 2.6.1.1). Catalysed by aspartate aminotransferase: FDP22_12300; aspartate aminotransferase: FDP22_13625.
* Oxaloacetate <=> Phosphoenolpyruvate. ATP + Oxaloacetate <=> ADP + Phosphoenolpyruvate + CO2 (R00341, EC 4.1.1.49). Catalysed by phosphoenolpyruvate carboxykinase (ATP): FDP22_10615.
* Pyruvate <=> Phosphoenolpyruvate. ATP + Pyruvate <=> ADP + Phosphoenolpyruvate (R00200, EC 2.7.1.40). Catalysed by pyruvate kinase: pyk (FDP22_11465).
* Pyruvate <=> Acetyl-CoA. Pyruvate + CoA + NAD+ <=> Acetyl-CoA + CO2 + NADH + H+ (R00209, EC 1.2.1.104). Catalysed by pyruvate dehydrogenase E1 component subunit alpha: pdhA (FDP22_11830); pyruvate dehydrogenase E1 component subunit beta: FDP22_11825; pyruvate dehydrogenase E1 component: FDP22_24210; dihydrolipoyl dehydrogenase: lpdA; pyruvate dehydrogenase E2 component (dihydrolipoyllysine-residue acetyltransferase): FDP22_11820.
* Dopamine <=> 3,4-Dihydroxyphenylacetaldehyde. Dopamine + H2O + Oxygen <=> 3,4-Dihydroxyphenylacetaldehyde + Ammonia + Hydrogen peroxide (R04300, EC 1.4.3.21). Catalysed by primary-amine oxidase: FDP22_18200.
* L-Tyrosine <=> 3-(4-Hydroxyphenyl)pyruvate. L-Tyrosine + 2-Oxoglutarate <=> 3-(4-Hydroxyphenyl)pyruvate + L-Glutamate (R00734, EC 2.6.1.1, 2.6.1.9). Catalysed by aspartate aminotransferase: FDP22_12300; aspartate aminotransferase: FDP22_13625; histidinol-phosphate aminotransferase: FDP22_02230, FDP22_04610.
* Dimethylallyl diphosphate <=> tRNA containing 6-isopentenyladenosine. Dimethylallyl diphosphate + tRNA adenine <=> Diphosphate + tRNA containing 6-isopentenyladenosine (R01122, EC 2.5.1.75). Catalysed by tRNA dimethylallyltransferase: miaA (FDP22_08685).
* Dimethylallyl diphosphate <=> 1-Hydroxy-2-methyl-2-butenyl 4-diphosphate. Dimethylallyl diphosphate + 2 Oxidized ferredoxin + H2O <=> 1-Hydroxy-2-methyl-2-butenyl 4-diphosphate + 2 Reduced ferredoxin + 2 H+ (R08210, EC 1.17.7.4). Catalysed by 4-hydroxy-3-methylbut-2-en-1-yl diphosphate reductase: ispH.
* Menaquinone <=> Menaquinol. Menaquinone + H+ + NADH <=> Menaquinol + NAD+ (R02964, EC 1.6.5.2). Catalysed by NAD(P)H dehydrogenase (quinone): wrbA (FDP22_01975); NAD(P)H dehydrogenase (quinone): FDP22_06200, FDP22_16220.
* Phenazine-1-carboxylate <=> 1-Hydroxyphenazine. Phenazine-1-carboxylate + NADH + Oxygen + H+ <=> 1-Hydroxyphenazine + NAD+ + CO2 + H2O (R11578, EC 1.14.13.218). Catalysed by 5-methylphenazine-1-carboxylate 1-monooxygenase: FDP22_18945.
* 2,3-Dihydroxybenzoate <=> Enterochelin. 6 ATP + 3 2,3-Dihydroxybenzoate + 3 L-Serine <=> Enterochelin + 6 AMP + 6 Diphosphate (R07644, EC 6.3.2.14). Catalysed by enterobactin synthetase component D / holo-[acyl-carrier protein] synthase: FDP22_21310.
* Phylloquinol <=> Phylloquinone. Phylloquinone + NADH + H+ <=> Phylloquinol + NAD+ (R03816, EC 1.6.5.2). Catalysed by NAD(P)H dehydrogenase (quinone): wrbA; NAD(P)H dehydrogenase (quinone): FDP22_06200, FDP22_16220.
* 2-Oxoglutarate <=> Succinyl-CoA. 2-Oxoglutarate + CoA + NAD+ <=> Succinyl-CoA + CO2 + NADH + H+ (R08549, EC 1.2.1.105). Catalysed by 2-oxoglutarate dehydrogenase E1 component: FDP22_03605; dihydrolipoyl dehydrogenase: lpdA; 2-oxoglutarate dehydrogenase E2 component (dihydrolipoamide succinyltransferase): odhB (FDP22_03600).
* L-Glutamate <=> 2-Oxoglutarate. 2 L-Glutamate + NADP+ <=> L-Glutamine + 2-Oxoglutarate + NADPH + H+ (R00114, EC 1.4.1.13). Catalysed by glutamate synthase (NADPH) large chain: gltB (FDP22_02695); glutamate synthase (NADPH) small chain: FDP22_02705.
* L-Glutamate <=> L-Glutamyl 5-phosphate. ATP + L-Glutamate <=> ADP + L-Glutamyl 5-phosphate (R00239, EC 2.7.2.11). Catalysed by glutamate 5-kinase: FDP22_14705.
* L-Glutamate <=> N-Acetyl-L-glutamate. Acetyl-CoA + L-Glutamate <=> CoA + N-Acetyl-L-glutamate (R00259, EC 2.3.1.1). Catalysed by glutamate N-acetyltransferase / amino-acid N-acetyltransferase: argJ (FDP22_09780).
* N-Acetyl-L-glutamate <=> N-Acetyl-L-glutamate 5-phosphate. ATP + N-Acetyl-L-glutamate <=> ADP + N-Acetyl-L-glutamate 5-phosphate (R02649, EC 2.7.2.8). Catalysed by acetylglutamate kinase: argB (FDP22_01515).
* Uroporphyrinogen I <=> Coproporphyrinogen I. Uroporphyrinogen I <=> Coproporphyrinogen I + 4 CO2 (R04972, EC 4.1.1.37). Catalysed by uroporphyrinogen decarboxylase: FDP22_06175.
* Heme <=> Heme O. Heme + H2O + trans,trans-Farnesyl diphosphate <=> Heme O + Diphosphate (R07411, EC 2.5.1.141). Catalysed by heme o synthase: FDP22_20260.
* Heme O <=> Heme A. Heme O + H2O + 2 Acceptor <=> Heme A + 2 Reduced acceptor (R07412, EC 1.17.99.9). Catalysed by heme a synthase: FDP22_13595.
* 3-Phospho-D-glycerate <=> 3-Phospho-D-glyceroyl phosphate. ATP + 3-Phospho-D-glycerate <=> ADP + 3-Phospho-D-glyceroyl phosphate (R01512, EC 2.7.2.3). Catalysed by phosphoglycerate kinase: FDP22_10290.
* 3-Phospho-D-glycerate <=> 3-Phosphonooxypyruvate. 3-Phospho-D-glycerate + NAD+ <=> 3-Phosphonooxypyruvate + NADH + H+ (R01513, EC 1.1.1.95). Catalysed by D-3-phosphoglycerate dehydrogenase / 2-oxoglutarate reductase: FDP22_04840, FDP22_14150.
* L-Serine <=> Pyruvate. L-Serine <=> Pyruvate + Ammonia (R00220, EC 4.3.1.17, 4.3.1.19). Catalysed by L-serine dehydratase: FDP22_14170; threonine dehydratase: ilvA (FDP22_06565), FDP22_07230.
* L-Serine <=> O-Phospho-L-serine. O-Phospho-L-serine + H2O <=> L-Serine + Orthophosphate (R00582, EC 3.1.3.3). Catalysed by phosphoserine phosphatase: serB (FDP22_02185).
* O-Phospho-L-serine <=> 3-Phosphonooxypyruvate. O-Phospho-L-serine + 2-Oxoglutarate <=> 3-Phosphonooxypyruvate + L-Glutamate (R04173, EC 2.6.1.52). Catalysed by phosphoserine aminotransferase: FDP22_14145.
* L-Cystathionine <=> L-Cysteine. L-Cystathionine + H2O <=> L-Cysteine + Ammonia + 2-Oxobutanoate (R01001, EC 4.4.1.1). Catalysed by cystathionine gamma-lyase: FDP22_02590.
* L-Cystathionine <=> L-Homocysteine. L-Cystathionine + H2O <=> L-Homocysteine + Ammonia + Pyruvate (R01286, EC 4.4.1.13). Catalysed by cysteine-S-conjugate beta-lyase: FDP22_10485.
* L-Homocysteine <=> L-Methionine. 5-Methyltetrahydrofolate + L-Homocysteine <=> Tetrahydrofolate + L-Methionine (R00946, EC 2.1.1.13). Catalysed by 5-methyltetrahydrofolate--homocysteine methyltransferase: bmt (FDP22_12925), FDP22_14445.
* 2-(2'-Methylthio)ethylmalic acid <=> 3-(2'-Methylthio)ethylmalic acid (R08620, EC 4.2.1.170). Catalysed by 3-isopropylmalate/(R)-2-methylmalate dehydratase large subunit: leuC.
* 2-Oxo-5-methylthiopentanoic acid <=> Homomethionine. 2-Oxo-5-methylthiopentanoic acid + L-Amino acid <=> Homomethionine + 2-Oxo acid (R08622, EC 2.6.1.-). Catalysed by branched-chain amino acid aminotransferase: FDP22_04505, FDP22_04660, FDP22_08240, FDP22_20785.
* L-Homocysteine <=> L-Methionine. 5-Methyltetrahydropteroyltri-L-glutamate + L-Homocysteine <=> Tetrahydropteroyltri-L-glutamate + L-Methionine (R04405, EC 2.1.1.14). Catalysed by 5-methyltetrahydropteroyltriglutamate--homocysteine methyltransferase: metE (FDP22_07990).
* D-Glycerate <=> 2-Phospho-D-glycerate. D-Glycerate + ATP <=> 2-Phospho-D-glycerate + ADP (R08572, EC 2.7.1.165). Catalysed by glycerate 2-kinase: FDP22_11415.
* 2-Phospho-D-glycerate <=> Phosphoenolpyruvate. 2-Phospho-D-glycerate <=> Phosphoenolpyruvate + H2O (R00658, EC 4.2.1.11). Catalysed by enolase 1/2/3: FDP22_02125.
* 2-Phospho-D-glycerate <=> 3-Phospho-D-glycerate (R01518, EC 5.4.2.12). Catalysed by 2,3-bisphosphoglycerate-independent phosphoglycerate mutase: FDP22_17850.
* Ammonia <=> L-Glutamine. L-Glutamine + H2O <=> L-Glutamate + Ammonia (R00256, EC 3.5.1.2, 6.3.5.5). Catalysed by glutaminase: glsA (FDP22_06375); carbamoyl-phosphate synthase large subunit: carB; carbamoyl-phosphate synthase small subunit: carA; phosphoribosylformylglycinamidine synthase subunit PurQ / glutaminase: purQ (FDP22_10810).
* L-Proline <=> (S)-1-Pyrroline-5-carboxylate. L-Proline + NAD+ <=> (S)-1-Pyrroline-5-carboxylate + NADH + H+ (R01248, EC 1.5.1.2). Catalysed by pyrroline-5-carboxylate reductase: FDP22_06155.
* L-Proline <=> (S)-1-Pyrroline-5-carboxylate. L-Proline + NADP+ <=> (S)-1-Pyrroline-5-carboxylate + NADPH + H+ (R01251, EC 1.5.1.2). Catalysed by pyrroline-5-carboxylate reductase: FDP22_06155.
* L-Proline <=> (S)-1-Pyrroline-5-carboxylate. L-Proline + Quinone <=> (S)-1-Pyrroline-5-carboxylate + Hydroquinone (R01253, EC 1.5.5.2). Catalysed by RHH-type transcriptional regulator, proline utilization regulon repressor / proline dehydrogenase / delta 1-pyrroline-5-carboxylate dehydrogenase: putA (FDP22_04030).
* ATP + Glycerol <=> ADP + sn-Glycerol 3-phosphate (R00847, EC 2.7.1.30). Catalysed by glycerol kinase: glpK (FDP22_04025), glpK (FDP22_19500).
* Links 1-Acylglycerol and Glycerol. 1-Acylglycerol + H2O <=> Glycerol + Fatty acid (R01351, EC 3.1.1.23). Catalysed by acylglycerol lipase: FDP22_04405.
* Links D-Glyceraldehyde and D-Glycerate. D-Glyceraldehyde + NAD+ + H2O <=> D-Glycerate + NADH + H+ (R01752, EC 1.2.1.3). Catalysed by aldehyde dehydrogenase (NAD+): FDP22_05300, FDP22_20650.
* Phosphatidate <=> CDP-diacylglycerol. CTP + Phosphatidate <=> Diphosphate + CDP-diacylglycerol (R01799, EC 2.7.7.41). Catalysed by phosphatidate cytidylyltransferase: FDP22_13665.
* CDP-diacylglycerol <=> Phosphatidylcholine. CDP-diacylglycerol + Choline <=> CMP + Phosphatidylcholine (R05794, EC 2.7.8.24). Catalysed by phosphatidylcholine synthase: FDP22_04590.
* Phosphatidate <=> 1-Acyl-sn-glycerol 3-phosphate. Phosphatidate + CoA <=> 1-Acyl-sn-glycerol 3-phosphate + Acyl-CoA (R02241, EC 2.3.1.51). Catalysed by 1-acyl-sn-glycerol-3-phosphate acyltransferase: FDP22_10465, FDP22_11085.
* Phosphatidylethanolamine <=> Phosphatidyl-N-methylethanolamine. S-Adenosyl-L-methionine + Phosphatidylethanolamine <=> S-Adenosyl-L-homocysteine + Phosphatidyl-N-methylethanolamine (R02056, EC 2.1.1.17). Catalysed by phosphatidylethanolamine/phosphatidyl-N-methylethanolamine N-methyltransferase: FDP22_05985, FDP22_15865, FDP22_16425.

Name of this pathway: Biosynthesis of secondary metabolites - Paroceanicella profunda
KEGG pathway ppru01110
